One subsystem of GCF_001718795.1 (allons42/eBiota), a genome-scale metabolic model of an organism or community that the file does not name: 3 reactions and 3 genes.
The model file names no subsystems; reactions are grouped by the subsystem or pathway that their identifiers have in BiGG, VMH, KEGG or MetaCyc, so a group may be only a fragment of its pathway.

- CMP + CTP <=> 2 CDP in the cytosol. Adenylate kinase, encoded by WP_059547956.1.
- CTP + DCMP <=> CDP + DCDP in the cytosol. Adenylate kinase, encoded by WP_059547956.1.
- ATP + H+ + Sulfate => Adenosine 5'-phosphosulfate + Diphosphate in the cytosol. Sulfate adenylyltransferase (EC 2.7.7.4), encoded by WP_040141476.1 or (WP_040141476.1 and WP_069241660.1).

Genes: WP_059547956.1, WP_040141476.1, WP_069241660.1

Subsystem: Nucleotides